AGORA2 Streptococcus mutans M21: genome-scale metabolic model of Streptococcus mutans M21 (version 2.01)
AGORA2 reconstructs the metabolism of human-associated microbes: drafts from KBase/ModelSEED refined with the DEMETER pipeline (Heinken et al. 2023, PMID 36658342).

The model has 1374 reactions, 1331 metabolites and 887 genes. Metabolites by compartment: cytosol 1174, extracellular space 157.

Subsystems (reactions, genes):
- Exchange/demand reaction: 167, 123
- Transport, extracellular: 151, 110
- Glycerophospholipid metabolism: 129, 39
- Fatty acid synthesis: 108, 6
- Cell wall biosynthesis: 61, 34
- Nucleotide interconversion: 54, 45
- Glycolysis/gluconeogenesis: 30, 48
- Xenobiotics metabolism: 27, 17
- Valine, leucine, and isoleucine metabolism: 26, 19
- Folate metabolism: 26, 28
- Methionine and cysteine metabolism: 25, 33
- Pyrimidine synthesis: 22, 16
- Starch and sucrose metabolism: 20, 14
- Arginine and proline metabolism: 19, 19
- Peptide metabolism: 18, 3
- Ubiquinone and other terpenoid-quinone biosynthesis: 16, 1
- Pyruvate metabolism: 16, 27
- Purine catabolism: 15, 17
- Tryptophan metabolism: 15, 16
- Flavonoid, isoflavonoid, and polyphenol metabolism: 15, 11
- Histidine metabolism: 15, 17
- Pyrimidine catabolism: 15, 16
- Aminosugar metabolism: 14, 17
- Glycine, serine, alanine, and threonine metabolism: 14, 15
- Fructose and mannose metabolism: 14, 24
- NAD metabolism: 14, 16
- Pentose phosphate pathway: 13, 16
- Phenylalanine metabolism: 12, 18
- Lysine metabolism: 11, 12
- Galactose metabolism: 11, 16
- Plant polysaccharide degradation: 11, 6
- Pentose and glucuronate interconversions: 11, 13
- Fatty acid oxidation: 11, 12
- Purine synthesis: 11, 11
- CoA synthesis: 10, 10
- Vitamin B12 metabolism: 10, 1
- Propanoate metabolism: 9, 16
- Vitamin B6 metabolism: 8, 10
- Urea cycle: 8, 7
- Citric acid cycle: 8, 11
- Alanine and aspartate metabolism: 8, 9
- Glutamate metabolism: 8, 13
- Reactions with no subsystem: 8, 12
- Sulfur metabolism: 7, 10
- Heme synthesis: 7, 2
- Squalene and cholesterol synthesis: 7, 14
- Terpenoid backbone biosynthesis: 6, 3
- Vitamin B2 metabolism: 6, 13
- Miscellaneous: 6, 10
- Inositol phosphate metabolism: 6, 6
- Thiamine metabolism: 6, 7
- Tyrosine metabolism: 5, 13
- Beta-alanine metabolism: 5, 9
- Butanoate metabolism: 5, 9
- Glutathione metabolism: 5, 8
- N-glycan degradation: 5, 3
- O-glycan degradation: 5, 2
- Nucleotide salvage pathway: 4, 7
- Drug metabolism: 4, 4
- Nucleotide sugar metabolism: 4, 8
- Tetrahydrobiopterin metabolism: 4, 5
- Cholesterol metabolism: 4, 3
- Lipopolysaccharide biosynthesis: 4, 6
- Vitamin A metabolism: 4, 5
- Unassigned: 4, 9
- Sphingolipid metabolism: 3, 1
- Ascorbate and aldarate metabolism: 3, 4
- Glyoxylate and dicarboxylate metabolism: 3, 4
- Benzoate degradation: 2, 3
- Zeatin biosynthesis: 2, 2
- Aminobenzoate degradation: 2, 2
- Atrazine degradation: 2, 2
- C5-branched dibasic acid metabolism: 2, 3
- Methane metabolism: 2, 1
- Bile acid metabolism: 2, 3
- tRNA Charging: 2, 1
- Histone phosphorylation: 2, 6
- Limonene and pinene degradation: 2, 2
- ROS detoxification: 2, 3
- Taurine and hypotaurine metabolism: 2, 2
- Steroid metabolism: 1, 1
- Biotin metabolism: 1, 4
- Toluene degradation: 1, 1
- Geraniol degradation: 1, 2
- Biosynthesis of siderophore group nonribosomal peptides: 1, 3
- Primary amine metabolism: 1, 3
- Cyanoamino acid metabolism: 1, 2
- Oxidative phosphorylation: 1, 2
- Lipoate metabolism: 1, 1
- Carbon fixation in photosynthetic organisms: 1, 1
- Selenoamino acid metabolism: 1, 3
- Others: 1, 3
- CoA catabolism: 1, 1
- Bile acid synthesis: 1, 2